One subsystem of B_wexlerae (DriesClose/Validation-PaRMMoSaHN), a genome-scale metabolic model of an organism or community that the file does not name: 3 reactions and 3 genes.

1. dTTP:alpha-D-glucose-1-phosphate thymidylyltransferase, EC 2.7.7.24
   Glucose-1-phosphate + TTP <-> PPi + dTDPglucose  (cytosol)
   Genes: KMAKEL_01395
   KEGG R02328; MetaNetX MNXR99846

2. dTDPglucose 4,6-hydro-lyase, EC 4.2.1.46
   dTDPglucose -> H2O + dTDP-4-oxo-6-deoxy-D-glucose  (cytosol)
   Genes: KMAKEL_01400
   KEGG R06513; MetaNetX MNXR104761

3. dTDP-3-amino-3,6-dideoxy-alpha-D-glucopyranose:2-oxoglutarate aminotransferase, EC 2.6.1.89
   L-Glutamate + dTDP-3-oxo-6-deoxy-D-glucose <-> 2-Oxoglutarate + dTDP-3-amino-3,6-dideoxy-D-glucose  (cytosol)
   Genes: KMAKEL_05225
   KEGG R06423; MetaNetX MNXR110239

Genes: KMAKEL_01395, KMAKEL_01400, KMAKEL_05225

Subsystem: dTDP-alpha-D-mycaminose biosynthesis